Purine catabolism in Bifidobacterium pseudocatenulatum DSM 20438
Subsystem of AGORA2 Bifidobacterium pseudocatenulatum DSM 20438, a genome-scale metabolic model of Bifidobacterium pseudocatenulatum DSM 20438, version 2.01. It holds 3 reactions and 7 genes.

reaction | equation | compartment | EC | gene rule | PMID
5AIZCDC: 5aizc decarboxylase | 5-amino-1-(5-phospho-D-ribosyl)imidazole-4-carboxylate + H+ => 5-amino-1-(5-phospho-D-ribosyl)imidazole + CO2 | cytosol | 4.1.1.21 | 547043.6.peg.61 and 547043.6.peg.62 | -
ADNUC: adenosine hydrolase | Adenosine + H2O => Adenine + D-ribose | cytosol | 3.2.2.8 | 547043.6.peg.1609 or 547043.6.peg.53 or 547043.6.peg.699 | -
XPPT: xanthine phosphoribosyltransferase | 5-Phospho-alpha-D-ribose 1-diphosphate + Xanthine => Diphosphate + Xanthosine 5-phosphate | cytosol | 2.4.2.22, 2.4.2.8 | 547043.6.peg.1065 or 547043.6.peg.192 | -